One subsystem of Path2Models BMID000000142641, a genome-scale metabolic model of Bifidobacterium longum subsp. infantis (strain ATCC 15697 / DSM 20088 / JCM 1222 / NCTC 11817 / S12): 1 reaction and 1 gene.
The model assigns no subsystems; reactions are grouped by the KEGG pathway of their KEGG reaction, so a group may be only a fragment of its pathway. Arrows are two-way because the pipeline did not curate directions.

reaction | equation | compartment | EC | gene rule | PMID
beta-D-Glucosyl-2-coumarinate glucohydrolase | H2O + cis-beta-D-glucosyl-2-hydroxycinnamate ⇌ cis-2-coumarate + D-glucopyranose | intracellular | 3.2.1.21 | BLIJ_0630 | -

Subsystem: Phenylpropanoid biosynthesis